# Cardiolipin Biosynthesis CL(i-12:0/i-17:0/i-12:0/i-17:0) (SMP0052797, PW053705)

Organism: Homo sapiens
Category: Disease

## Summary
Cardiolipin (CL) is an important component of the inner mitochondrial membrane where it constitutes about 20% of the total lipid composition. It is essential for the optimal function of numerous enzymes that are involved in mitochondrial energy metabolism. (Wikipedia) Cardiolipin biosynthesis occurs mainly in the mitochondria, but there also exists an alternative synthesis route for CDP-diacylglycerol that takes place in the endoplasmic reticulum. This second route may supplement this pathway. All membrane-localized enzymes are coloured dark green in the image. First, dihydroxyacetone phosphate (or glycerone phosphate) from glycolysis is used by the cytosolic enzyme glycerol-3-phosphate dehydrogenase [NAD(+)] to synthesize sn-glycerol 3-phosphate. Second, the mitochondrial outer membrane enzyme glycerol-3-phosphate acyltransferase esterifies an acyl-group to the sn-1 position of sn-glycerol 3-phosphate to form 1-acyl-sn-glycerol 3-phosphate (lysophosphatidic acid or LPA). Third, the enzyme 1-acyl-sn-glycerol-3-phosphate acyltransferase converts LPA into phosphatidic acid (PA or 1,2-diacyl-sn-glycerol 3-phosphate) by esterifying an acyl-group to the sn-2 position of the glycerol backbone. PA is then transferred to the inner mitochondrial membrane to continue cardiolipin synthesis. Fourth, magnesium-dependent phosphatidate cytidylyltransferase catalyzes the conversion of PA into CDP-diacylglycerol. Fifth, CDP-diacylglycerol--glycerol-3-phosphate 3-phosphatidyltransferase synthesizes phosphatidylglycerophosphate (PGP). Sixth, phosphatidylglycerophosphatase and protein-tyrosine phosphatase dephosphorylates PGP to form phosphatidylglycerol (PG). Last, cardiolipin synthase catalyzes the synthesis of cardiolipin by transferring a phosphatidyl group from a second CDP-diacylglycerol to PG. It requires a divalent metal cation cofactor. Newly synthesized cardiolipins undergo remodeling, a process carried out by the enzyme tafazzin. A mutated tafazzin gene disrupts this post-synthetic remodeling and causes Barth syndrome (BTHS), an X-linked human disease (PMID: 16973164). BTHS patients seem to lack acyl specificity and consequently, many potential cardiolipin species can exist (PMID: 16226238).

## Reactions
1. NADH + Dihydroxyacetone phosphate + Hydrogen Ion => NAD + Glycerol 3-phosphate; enzyme: Glycerol-3-phosphate dehydrogenase [NAD(+)], cytoplasmic (GPD1)
2. Isododecanoyl-CoA + Glycerol 3-phosphate => Coenzyme A + LPA(i-12:0/0:0); enzyme: Glycerol-3-phosphate acyltransferase 1, mitochondrial (GPAM)
3. LPA(i-12:0/0:0) + Isoheptadecanoyl-CoA => Coenzyme A + PA(i-12:0/i-17:0); enzyme: 1-acyl-sn-glycerol-3-phosphate acyltransferase epsilon (AGPAT5)
4. Cytidine triphosphate + PA(i-12:0/i-17:0) => CDP-DG(i-12:0/i-17:0) + Pyrophosphate; enzyme: Phosphatidate cytidylyltransferase 2 (CDS2); EC 2.7.7.41
5. CDP-DG(i-12:0/i-17:0) + Glycerol 3-phosphate => Cytidine monophosphate + PGP(i-12:0/i-17:0); enzyme: CDP-diacylglycerol--glycerol-3-phosphate 3-phosphatidyltransferase, mitochondrial (PGS1); EC 2.7.8.5
6. PGP(i-12:0/i-17:0) + Water => PG(i-12:0/i-17:0) + Phosphate; enzyme: Phosphatidylglycerophosphatase and protein-tyrosine phosphatase 1 (PTPMT1)
7. CDP-DG(i-12:0/i-17:0) + PG(i-12:0/i-17:0) => Cytidine monophosphate + CL(i-12:0/i-17:0/i-12:0/i-17:0); enzyme: Cardiolipin synthase (CRLS1)

## Linked pathways
Glycolysis via Dihydroxyacetone phosphate

## Proteins
Phosphatidate cytidylyltransferase 2 (CDS2, O95674); Cardiolipin synthase (CRLS1, Q9UJA2); CDP-diacylglycerol--glycerol-3-phosphate 3-phosphatidyltransferase, mitochondrial (PGS1, Q32NB8); Glycerol-3-phosphate acyltransferase 1, mitochondrial (GPAM, Q9HCL2); Glycerol-3-phosphate dehydrogenase [NAD(+)], cytoplasmic (GPD1, P21695); Phosphatidylglycerophosphatase and protein-tyrosine phosphatase 1 (PTPMT1, Q8WUK0); 1-acyl-sn-glycerol-3-phosphate acyltransferase epsilon (AGPAT5, Q9NUQ2)

## Metabolites
CDP-DG(i-12:0/i-17:0); CL(i-12:0/i-17:0/i-12:0/i-17:0); Coenzyme A; Cytidine monophosphate; Cytidine triphosphate; Dihydroxyacetone phosphate; Glycerol 3-phosphate; Hydrogen Ion; Isododecanoyl-CoA; Isoheptadecanoyl-CoA; LPA(i-12:0/0:0); NAD; NADH; PA(i-12:0/i-17:0); PG(i-12:0/i-17:0); PGP(i-12:0/i-17:0); Phosphate; Pyrophosphate; Water

## References
PMID 16678169, PMID 21173190, PMID 22409430, PMID 18238778, PMID 16460752, PMID 24549054, PMID 7772607, PMID 14702039, PMID 17974005